Transport in Bacillus subtilis subsp. subtilis str. 168 (part 2 of 2)
Subsystem of Bacillus_subtilis_subsp._subtilis_str._168_SEED_model (yw595/SEED), a genome-scale metabolic model of Bacillus subtilis subsp. subtilis str. 168. It holds 243 reactions and 247 genes.
The model file names no subsystems; reactions are grouped by the subsystem or pathway that their identifiers have in BiGG, VMH, KEGG or MetaCyc, so a group may be only a fragment of its pathway.

119. GLUt4i (rxn05298)
   L-Glutamate [extracellular] + Na+_Na [extracellular] <-> L-Glutamate [cytosol] + Na+_Na [cytosol]
   Genes: (peg.913) or (peg.1022)

120. Bile acid transport in via sodium symport (rxn05510), EC 2.A.28.-.-
   Na+_Na [extracellular] + Bile acid [extracellular] <-> Na+_Na [cytosol] + Bile acid [cytosol]
   Genes: peg.1940

121. malate-H+/Na+-lactate antiporter (rxn05604)
   2 H+ [extracellular] + L-Malate [extracellular] + L-Lactate [cytosol] + Na+_Na [cytosol] <-> 2 H+ [cytosol] + L-Malate [cytosol] + L-Lactate [extracellular] + Na+_Na [extracellular]
   Genes: peg.2361

122. L-malate transport in via proton symport (rxn05605), EC 2.A.56.-.-
   H+ [extracellular] + L-Malate [extracellular] <-> H+ [cytosol] + L-Malate [cytosol]
   Genes: (peg.447) or (peg.757) or (peg.3882)

123. Na+/malate symporter (rxn05207)
   L-Malate [extracellular] + Na+_Na [extracellular] <-> L-Malate [cytosol] + Na+_Na [cytosol]
   Genes: peg.3161

124. sodium transport out via ABC system (rxn05622), EC 3.6.3.7, 7.2.2.1, 7.2.2.3
   H2O [cytosol] + ATP [cytosol] + Na+_Na [cytosol] -> ADP [cytosol] + Phosphate [cytosol] + H+ [cytosol] + Na+_Na [extracellular]
   Genes: (peg.276) or (peg.277)

125. Proton sodium antiport (rxn05209)
   H+ [cytosol] + Na+_Na [extracellular] <-> H+ [extracellular] + Na+_Na [cytosol]
   Genes: (peg.3348) or (peg.1165) or (BG14181) or (peg.3168) or (peg.3169) or (peg.3164) or (peg.3163) or (peg.985) or (BG12345) or (peg.968) or (peg.3165)

126. PIt8 (rxn05313), EC 2.A.58.-.-
   Phosphate [extracellular] + 3 Na+_Na [extracellular] <-> Phosphate [cytosol] + 3 Na+_Na [cytosol]
   Genes: peg.2545

127. L-lactate reversible transport via proton symport (rxn05602)
   H+ [extracellular] + L-Lactate [extracellular] <-> H+ [cytosol] + L-Lactate [cytosol]
   Genes: (peg.3425) or (peg.307)

128. glyoxylate transport in via proton symport (rxn05577)
   Glyoxalate [extracellular] + H+ [extracellular] <-> Glyoxalate [cytosol] + H+ [cytosol]
   Genes: unknown gene

129. glycerol-3-phosphate transport in via proton symport (rxn05578)
   H+ [extracellular] + Glycerol-3-phosphate [extracellular] <-> H+ [cytosol] + Glycerol-3-phosphate [cytosol]
   Genes: peg.215

130. Betaine-ABC transport (rxn05181), EC 3.A.1.12.-
   H2O [cytosol] + ATP [cytosol] + BET [extracellular] -> ADP [cytosol] + Phosphate [cytosol] + H+ [cytosol] + BET [cytosol]
   Genes: (peg.3389) or (peg.3388) or (peg.3386) or (peg.3387) or (peg.299) or (peg.301) or (peg.300)

131. betaine (glycine betaine) transport in/out via proton symport (rxn05579), EC 2.A.1.6.-
   H+ [extracellular] + BET [extracellular] <-> H+ [cytosol] + BET [cytosol]
   Genes: peg.3010

132. Glycolate transport via proton symport (rxn05470)
   H+ [extracellular] + Glycolate [extracellular] <-> H+ [cytosol] + Glycolate [cytosol]
   Genes: (peg.3425) or (peg.307)

133. Glycogen transport in (rxn05580)
   Glycogen [extracellular] <-> Glycogen [cytosol]
   Genes: unknown gene

134. glycine transport in/out via proton symport (rxn05582), EC 2.A.3.1.-
   Glycine [extracellular] + H+ [extracellular] <-> Glycine [cytosol] + H+ [cytosol]
   Genes: unknown gene

135. GMP transport via proton symport (rxn05471)
   H+ [extracellular] + GMP [extracellular] <-> H+ [cytosol] + GMP [cytosol]
   Genes: unknown gene

136. Guanosine ion-coupled transport (rxn05204)
   H+ [extracellular] + Guanosine [extracellular] <-> H+ [cytosol] + Guanosine [cytosol]
   Genes: peg.3876

137. Guanine ion-coupled transport (rxn05203)
   H+ [extracellular] + Guanine [extracellular] <-> H+ [cytosol] + Guanine [cytosol]
   Genes: (peg.637) or (peg.3002)

138. H2Ot5 (rxn05319)
   H2O [cytosol] -> H2O [extracellular]
   Genes: unknown gene

139. hexanesulfonate transport via ABC system (rxn05585)
   H2O [cytosol] + ATP [cytosol] + hexanesulfonate [extracellular] -> ADP [cytosol] + Phosphate [cytosol] + H+ [cytosol] + hexanesulfonate [cytosol]
   Genes: (peg.884) or (peg.883) or (peg.882)

140. mercury transport (rxn05586)
   Hg2+ [extracellular] -> Hg2+ [cytosol]
   Genes: peg.3357

141. HISt2 (rxn05299)
   H+ [extracellular] + L-Histidine [extracellular] <-> H+ [cytosol] + L-Histidine [cytosol]
   Genes: (peg.3944) or (peg.241)

142. hydroquinone transport in/out via proton symport (rxn05678)
   H+ [extracellular] + Quinol [extracellular] <-> H+ [cytosol] + Quinol [cytosol]
   Genes: unknown gene

143. Hypoxanthine ion-coupled transport (rxn05201)
   H+ [extracellular] + HYXN [extracellular] <-> H+ [cytosol] + HYXN [cytosol]
   Genes: (peg.637) or (peg.3002)

144. Branched chain amino acid:H+ symporter (Isoleucine) (rxn05244)
   H+ [extracellular] + L-Isoleucine [extracellular] <-> H+ [cytosol] + L-Isoleucine [cytosol]
   Genes: (peg.2671) or (peg.2672 and peg.2673) or (peg.2963)

145. INSt2r (rxn05316)
   H+ [extracellular] + Inosine [extracellular] <-> H+ [cytosol] + Inosine [cytosol]
   Genes: peg.3876

146. inositol transport in via proton symport (rxn05593)
   H+ [extracellular] + L-Inositol [extracellular] <-> H+ [cytosol] + L-Inositol [cytosol]
   Genes: (peg.3976) or (peg.623)

147. Isethionate transport via ABC system (rxn05594)
   H2O [cytosol] + ATP [cytosol] + Isethionate [extracellular] -> ADP [cytosol] + Phosphate [cytosol] + H+ [cytosol] + Isethionate [cytosol]
   Genes: (peg.884) or (peg.883) or (peg.882)

148. potassium irreversible transport via proton symporter (rxn05595), EC 2.A.37.-.-
   H+ [extracellular] + K+ [extracellular] -> H+ [cytosol] + K+ [cytosol]
   Genes: (peg.1352) or (peg.1453) or (peg.2666) or (peg.3112) or (peg.3113)

149. potassium transport out via proton antiport (rxn05596), EC 2.A.37.-.-
   H+ [extracellular] + K+ [cytosol] <-> H+ [cytosol] + K+ [extracellular]
   Genes: (peg.3163) or (peg.3169) or (BG12345) or (peg.3168) or (peg.3165) or (peg.3164)

150. Potassium uptake (rxn05206), EC 1.A.1.-.-
   K+ [extracellular] <-> K+ [cytosol]
   Genes: BG12369

151. lanthionine transport via ABC system (rxn05597)
   H2O [cytosol] + ATP [cytosol] + Lanthionine [extracellular] -> ADP [cytosol] + Phosphate [cytosol] + H+ [cytosol] + Lanthionine [cytosol]
   Genes: unknown gene

152. Lactose transport out via ABC system (rxn05598), EC 3.6.3.18
   H2O [cytosol] + ATP [cytosol] + LACT [extracellular] -> ADP [cytosol] + Phosphate [cytosol] + H+ [cytosol] + LACT [cytosol]
   Genes: (peg.697) or (peg.699) or (peg.698)

153. cysteate transport via ABC system (rxn05599)
   H2O [cytosol] + ATP [cytosol] + L-Cysteate [extracellular] -> ADP [cytosol] + Phosphate [cytosol] + H+ [cytosol] + L-Cysteate [cytosol]
   Genes: (peg.884) or (peg.883) or (peg.882)

154. Branched chain amino acid:H+ symporter (Leucine) (rxn05243)
   H+ [extracellular] + L-Leucine [extracellular] <-> H+ [cytosol] + L-Leucine [cytosol]
   Genes: (peg.2672 and peg.2673) or (peg.2671) or (peg.2963)

155. lipoic acid transport via ABC system (rxn05601)
   H2O [cytosol] + ATP [cytosol] + Lipoate [extracellular] -> ADP [cytosol] + Phosphate [cytosol] + H+ [cytosol] + Lipoate [cytosol]
   Genes: unknown gene

156. LYSt3r (rxn05305)
   L-Lysine [cytosol] + H+ [extracellular] <-> L-Lysine [extracellular] + H+ [cytosol]
   Genes: peg.1086

157. D-malate transport in via proton symport (rxn05603)
   H+ [extracellular] + D-Malate [extracellular] <-> H+ [cytosol] + D-Malate [cytosol]
   Genes: unknown gene

158. Maltose-ABC transport (rxn05170), EC 3.6.3.18, 3.6.3.19, 3.A.1.1.-
   H2O [cytosol] + ATP [cytosol] + Maltose [extracellular] -> ADP [cytosol] + Phosphate [cytosol] + H+ [cytosol] + Maltose [cytosol]
   Genes: (peg.3465) or (peg.3467) or (peg.3466) or (peg.3421) or (peg.3422) or (peg.3420) or (peg.3030) or (peg.3032) or (peg.3031)

159. Maltotriose transport via ABC system (rxn05608), EC 3.6.3.18
   H2O [cytosol] + ATP [cytosol] + Amylotriose [extracellular] -> ADP [cytosol] + Phosphate [cytosol] + H+ [cytosol] + Amylotriose [cytosol]
   Genes: unknown gene

160. MAN1P transport in/out via proton symport (rxn05609)
   H+ [extracellular] + D-Mannose1-phosphate [extracellular] <-> H+ [cytosol] + D-Mannose1-phosphate [cytosol]
   Genes: unknown gene

161. D-mannose transport in via proton symport (rxn05611)
   H+ [extracellular] + D-Mannose [extracellular] <-> H+ [cytosol] + D-Mannose [cytosol]
   Genes: peg.1052

162. melibiose transport in via symport (rxn05612)
   H+ [extracellular] + Melibiose [extracellular] <-> H+ [cytosol] + Melibiose [cytosol]
   Genes: unknown gene

163. D-Methionine-ABC transport (rxn05183), EC 7.4.2.j
   H2O [cytosol] + ATP [cytosol] + D-Methionine [extracellular] -> ADP [cytosol] + Phosphate [cytosol] + H+ [cytosol] + D-Methionine [cytosol]
   Genes: (peg.3278) or (peg.3280) or (peg.3279) or (peg.2938) or (peg.2937) or (peg.2939) or (peg.2941) or (peg.2940)

164. L-methionine S-oxide transport via ABC system (rxn05613)
   H2O [cytosol] + ATP [cytosol] + L-Methionine S-oxide [extracellular] -> ADP [cytosol] + Phosphate [cytosol] + H+ [cytosol] + L-Methionine S-oxide [cytosol]
   Genes: (peg.3278) or (peg.3280) or (peg.3279) or (peg.2938) or (peg.2937) or (peg.2939) or (peg.2941) or (peg.2940)

165. L-methionine R-oxide transport via ABC system (rxn05614)
   H2O [cytosol] + ATP [cytosol] + L-methionine R-oxide [extracellular] -> ADP [cytosol] + Phosphate [cytosol] + H+ [cytosol] + L-methionine R-oxide [cytosol]
   Genes: (peg.3278) or (peg.3280) or (peg.3279) or (peg.2938) or (peg.2937) or (peg.2939) or (peg.2941) or (peg.2940)

166. magnesium transport in/out via permease (no H+) (rxn05616), EC 1.A.35.-.-
   Mg_Mg [extracellular] -> Mg_Mg [cytosol]
   Genes: (peg.2478) or (peg.800) or (peg.1332)

167. Citrate-Mg2+:H+ symporter (rxn05214)
   H+ [extracellular] + Citrate [extracellular] + Mg_Mg [extracellular] <-> H+ [cytosol] + Citrate [cytosol] + Mg_Mg [cytosol]
   Genes: peg.761

168. citrate transport in via Mn complex (rxn05520)
   Mn2+ [extracellular] + H+ [extracellular] + Citrate [extracellular] <-> Mn2+ [cytosol] + H+ [cytosol] + Citrate [cytosol]
   Genes: peg.761

169. citrate transport in via Ni complex (rxn05521)
   H+ [extracellular] + Citrate [extracellular] + Ni2+ [extracellular] <-> H+ [cytosol] + Citrate [cytosol] + Ni2+ [cytosol]
   Genes: peg.761

170. citrate transport in via Co complex (rxn05522)
   H+ [extracellular] + Citrate [extracellular] + Co2+ [extracellular] <-> H+ [cytosol] + Citrate [cytosol] + Co2+ [cytosol]
   Genes: peg.761

171. citrate-Ca2+:H+ symporter (rxn05213)
   Ca2+ [extracellular] + H+ [extracellular] + Citrate [extracellular] <-> Ca2+ [cytosol] + H+ [cytosol] + Citrate [cytosol]
   Genes: (peg.761) or (peg.3911)

172. calcium efflux  via ABC system (rxn05513), EC 3.6.3.-, 3.6.3.8, 7.2.2.h
   H2O [cytosol] + ATP [cytosol] + Ca2+ [cytosol] -> ADP [cytosol] + Phosphate [cytosol] + Ca2+ [extracellular] + H+ [cytosol]
   Genes: peg.1567

173. calcium transport in/out via proton antiporter (rxn05514), EC 2.A.19.-.-
   Ca2+ [cytosol] + H+ [extracellular] <-> Ca2+ [extracellular] + H+ [cytosol]
   Genes: peg.792

174. citrate transport in via Zn complex (rxn05523)
   Zn2+ [extracellular] + H+ [extracellular] + Citrate [extracellular] <-> Zn2+ [cytosol] + H+ [cytosol] + Citrate [cytosol]
   Genes: peg.761

175. ZN2t4 (rxn05315)
   Zn2+ [cytosol] + H+ [extracellular] + K+ [extracellular] <-> Zn2+ [extracellular] + H+ [cytosol] + K+ [cytosol]
   Genes: BG11931

176. Zinc-ABC transport (rxn05150), EC 3.A.1.15.-, 7.2.2.s
   H2O [cytosol] + ATP [cytosol] + Zn2+ [extracellular] -> ADP [cytosol] + Phosphate [cytosol] + Zn2+ [cytosol] + H+ [cytosol]
   Genes: (peg.286) or (peg.287) or (peg.288)

177. citrate uptake (rxn05211), EC 2.A.1.6.-
   H+ [cytosol] + Citrate [cytosol] -> H+ [extracellular] + Citrate [extracellular]
   Genes: (peg.3882) or (peg.2688)

178. isocitrate transport in via Mg complex (rxn05589)
   H+ [extracellular] + Mg_Mg [extracellular] + Isocitrate [extracellular] <-> H+ [cytosol] + Mg_Mg [cytosol] + Isocitrate [cytosol]
   Genes: peg.761

179. isocitrate transport in/out via proton symport (rxn05590)
   H+ [cytosol] + Isocitrate [cytosol] -> H+ [extracellular] + Isocitrate [extracellular]
   Genes: peg.761

180. Manganese-ABC transport (rxn05149), EC 3.6.3.35, 3.A.1.15.-, 7.2.2.c
   H2O [cytosol] + ATP [cytosol] + Mn2+ [extracellular] -> ADP [cytosol] + Phosphate [cytosol] + Mn2+ [cytosol] + H+ [cytosol]
   Genes: (peg.3077) or (peg.3078) or (peg.3080) or (peg.3079)

181. manganese transport in via proton symport (rxn05618), EC 2.A.55.-.-
   Mn2+ [extracellular] + H+ [extracellular] -> Mn2+ [cytosol] + H+ [cytosol]
   Genes: peg.436

182. MOPS transport via ABC system (rxn05620)
   H2O [cytosol] + ATP [cytosol] + MOPS [extracellular] -> ADP [cytosol] + Phosphate [cytosol] + H+ [cytosol] + MOPS [cytosol]
   Genes: (peg.884) or (peg.883) or (peg.882)

183. methanesulfonate transport via ABC system (rxn05621)
   H2O [cytosol] + ATP [cytosol] + methanesulfonate [extracellular] -> ADP [cytosol] + Phosphate [cytosol] + H+ [cytosol] + methanesulfonate [cytosol]
   Genes: (peg.884) or (peg.883) or (peg.882)

184. NACUP (rxn05310)
   Niacin [extracellular] <-> Niacin [cytosol]
   Genes: unknown gene

185. Ammonia transport via diffusion (rxn05466)
   NH3 [extracellular] <-> NH3 [cytosol]
   Genes: peg.3658

186. nitrate transport in via proton symport (rxn05627)
   H+ [extracellular] + Nitrate [extracellular] <-> H+ [cytosol] + Nitrate [cytosol]
   Genes: peg.334

187. nitrate reductase (rxn05748), EC 1.7.99.4
   2 H+ [cytosol] + Nitrate [cytosol] + mql7 [cytosol] <-> H2O [cytosol] + 2 H+ [extracellular] + Nitrite [cytosol] + Menaquinone 7 [cytosol]
   Genes: (peg.333 and peg.332) or (peg.3734 and peg.3733 and peg.3735)

188. nitrite transport in via proton symport (rxn05625)
   H+ [extracellular] + Nitrite [extracellular] <-> H+ [cytosol] + Nitrite [cytosol]
   Genes: peg.3811

189. nitrite transport out via proton antiport (rxn05626)
   H+ [extracellular] + Nitrite [cytosol] -> H+ [cytosol] + Nitrite [extracellular]
   Genes: (peg.3739) or (peg.3811)

190. succinate dehydrogenase (rxn05749)
   2 H+ [extracellular] + FADH2 [cytosol] + Menaquinone 7 [cytosol] -> FAD [cytosol] + 2 H+ [cytosol] + mql7 [cytosol]
   Genes: peg.2846 and peg.2847 and peg.2848

191. cytochrome-c reductase (menaquinol 7: 3 protons) (rxn10044), EC 1.10.2.2
   H+ [cytosol] + 2 Cytochrome c3+ [cytosol] + mql7 [cytosol] <-> 3 H+ [extracellular] + 2 Cytochrome c2+ [cytosol] + Menaquinone 7 [cytosol]
   Genes: peg.2258 and peg.2259 and peg.2260

192. cytochrome-c oxidase (H+/e- = 2) (rxn10043), EC 1.9.3.1
   0.5 O2 [cytosol] + 6 H+ [cytosol] + 2 Cytochrome c2+ [cytosol] <-> H2O [cytosol] + 4 H+ [extracellular] + 2 Cytochrome c3+ [cytosol]
   Genes: peg.1494 and peg.1493 and peg.1492 and peg.1491

193. menaquinol oxidase (7:1 protons) (rxn10045)
   0.5 O2 [cytosol] + 2 H+ [cytosol] + mql7 [cytosol] -> H2O [cytosol] + 2 H+ [extracellular] + Menaquinone 7 [cytosol]
   Genes: (peg.3075 and peg.3074) or (peg.3880 and peg.3881)

194. menauinol oxidase (7:2 protons) (rxn10046)
   0.5 O2 [cytosol] + 4 H+ [cytosol] + mql7 [cytosol] -> H2O [cytosol] + 4 H+ [extracellular] + Menaquinone 7 [cytosol]
   Genes: peg.3820 and peg.3819 and peg.3821 and peg.3822

195. O2 transport via diffusion (rxn05468)
   O2 [extracellular] <-> O2 [cytosol]
   Genes: unknown gene

196. ornithine transport in via proton symport (rxn05628)
   Ornithine [extracellular] + H+ [extracellular] -> Ornithine [cytosol] + H+ [cytosol]
   Genes: peg.3340

197. Palatinose transport in via proton symport (rxn05629)
   H+ [extracellular] + Palatinose [extracellular] <-> H+ [cytosol] + Palatinose [cytosol]
   Genes: unknown gene

198. Phosphoenolpyruvate transport in via proton symport (rxn05630)
   Phosphoenolpyruvate [extracellular] + H+ [extracellular] <-> Phosphoenolpyruvate [cytosol] + H+ [cytosol]
   Genes: unknown gene

199. PHEt6 (rxn05306), EC 2.A.3.1.-
   L-Phenylalanine [extracellular] + H+ [extracellular] <-> L-Phenylalanine [cytosol] + H+ [cytosol]
   Genes: unknown gene

200. Orthophosphate-ABC transport (rxn05145), EC 3.6.3.27, 3.A.1.7.-, 7.3.2.1
   H2O [cytosol] + ATP [cytosol] + Phosphate [extracellular] <-> ADP [cytosol] + 2 Phosphate [cytosol] + H+ [cytosol]
   Genes: (peg.2499) or (peg.2503) or (peg.2502) or (peg.2500) or (peg.2501)

201. PIt6 (rxn05312), EC 2.A.20.-.-
   Phosphate [cytosol] + H+ [cytosol] -> Phosphate [extracellular] + H+ [extracellular]
   Genes: peg.1286

202. PNTOt2 (rxn05308)
   H+ [extracellular] + PAN [extracellular] <-> H+ [cytosol] + PAN [cytosol]
   Genes: peg.3829

203. propionate transport in/out via proton symport (rxn05634), EC 2.A.20.-.-
   H+ [extracellular] + Propionate [extracellular] <-> H+ [cytosol] + Propionate [cytosol]
   Genes: unknown gene

204. diphosphate transport in via ABC system (rxn05635)
   H2O [cytosol] + ATP [cytosol] + PPi [extracellular] -> ADP [cytosol] + Phosphate [cytosol] + PPi [cytosol] + H+ [cytosol]
   Genes: unknown gene

205. Uric acid permease (rxn05636)
   H+ [extracellular] + Urate [extracellular] <-> H+ [cytosol] + Urate [cytosol]
   Genes: (peg.3249) or (peg.3250)

206. proline betaine transport in via ABC system (rxn10073)
   H2O [cytosol] + ATP [cytosol] + Stachydrine [extracellular] -> ADP [cytosol] + Phosphate [cytosol] + H+ [cytosol] + Stachydrine [cytosol]
   Genes: (peg.299) or (peg.301) or (peg.300) or (peg.3389) or (peg.3388) or (peg.3386) or (peg.3387)

207. L-proline transport in via proton symport (rxn05638)
   H+ [extracellular] + L-Proline [extracellular] <-> H+ [cytosol] + L-Proline [cytosol]
   Genes: (peg.323) or (peg.1962) or (peg.667) or (peg.3056)

208. D-O-Phosphoserine transport in/out via proton symport (rxn05639)
   H+ [extracellular] + D-O-Phosphoserine [extracellular] <-> H+ [cytosol] + D-O-Phosphoserine [cytosol]
   Genes: unknown gene

209. O-Phospho-L-serine transport in via proton symport (rxn05640)
   H+ [extracellular] + phosphoserine [extracellular] <-> H+ [cytosol] + phosphoserine [cytosol]
   Genes: unknown gene

210. Puromycin efflux  via ABC system (rxn05641), EC 3.6.3.44
   H2O [cytosol] + ATP [cytosol] + Puromycin [cytosol] -> ADP [cytosol] + Phosphate [cytosol] + H+ [cytosol] + Puromycin [extracellular]
   Genes: peg.308

211. Raffinose transport in via proton symport (rxn05643)
   H+ [extracellular] + Melitose [extracellular] <-> H+ [cytosol] + Melitose [cytosol]
   Genes: unknown gene

212. riboflavin transport in/out via proton symport (rxn05645)
   H+ [extracellular] + Riboflavin [extracellular] <-> H+ [cytosol] + Riboflavin [cytosol]
   Genes: unknown gene

213. L-rhamnose transport via proton symport (rxn05646)
   H+ [extracellular] + L-Rhamnose [extracellular] <-> H+ [cytosol] + L-Rhamnose [cytosol]
   Genes: unknown gene

214. D-sorbitol transport in via proton symport (rxn05648)
   H+ [extracellular] + Sorbitol [extracellular] <-> H+ [cytosol] + Sorbitol [cytosol]
   Genes: peg.616

215. D-serine transport in/out via proton symport (rxn05649), EC 2.A.3.1.-
   H+ [extracellular] + D-Serine [extracellular] <-> H+ [cytosol] + D-Serine [cytosol]
   Genes: unknown gene

216. SERt2 (rxn05307), EC 2.A.42.-.-
   L-Serine [extracellular] + H+ [extracellular] <-> L-Serine [cytosol] + H+ [cytosol]
   Genes: unknown gene

217. sulfate transport in via proton symport (rxn05651), EC 2.A.53.-.-
   Sulfate [extracellular] + H+ [extracellular] <-> Sulfate [cytosol] + H+ [cytosol]
   Genes: (peg.158) or (peg.1560) or (peg.3472)

218. spermidine transport out via proton antiport (rxn05652)
   H+ [cytosol] + Spermidine [extracellular] -> H+ [extracellular] + Spermidine [cytosol]
   Genes: peg.2661

219. L-sorbose reversible transport (rxn05653)
   L-Sorbose [extracellular] <-> L-Sorbose [cytosol]
   Genes: unknown gene

220. succinate transporter in/out via proton symport (rxn05654), EC 2.A.56.-.-
   Succinate [extracellular] + H+ [extracellular] <-> Succinate [cytosol] + H+ [cytosol]
   Genes: (peg.757) or (peg.447)

221. sulfoacetate transport via ABC system (rxn05656)
   H2O [cytosol] + ATP [cytosol] + Sulfoacetate [extracellular] -> ADP [cytosol] + Phosphate [cytosol] + H+ [cytosol] + Sulfoacetate [cytosol]
   Genes: (peg.884) or (peg.883) or (peg.882)

222. Taurine-ABC transport (rxn05172), EC 3.6.3.36, 3.A.1.17.-
   H2O [cytosol] + ATP [cytosol] + Taurine [extracellular] -> ADP [cytosol] + Phosphate [cytosol] + H+ [cytosol] + Taurine [cytosol]
   Genes: (peg.884) or (peg.883) or (peg.882)

223. thioglycolate transport via ABC system (rxn05657)
   H2O [cytosol] + ATP [cytosol] + Thioglycolate [extracellular] -> ADP [cytosol] + Phosphate [cytosol] + H+ [cytosol] + Thioglycolate [cytosol]
   Genes: unknown gene

224. Thymidine ion-coupled transport (rxn05200)
   H+ [extracellular] + Thymidine [extracellular] <-> H+ [cytosol] + Thymidine [cytosol]
   Genes: (peg.3946) or (peg.3907) or (peg.3224)

225. thymine transport in/out via proton symport (rxn05659)
   H+ [extracellular] + Thymine [extracellular] <-> H+ [cytosol] + Thymine [cytosol]
   Genes: unknown gene

226. THRt2 (rxn05300)
   H+ [extracellular] + L-Threonine [extracellular] <-> H+ [cytosol] + L-Threonine [cytosol]
   Genes: unknown gene

227. TMP transport in/out via proton symport (rxn05661)
   H+ [cytosol] + Trimetaphosphate [cytosol] -> H+ [extracellular] + Trimetaphosphate [extracellular]
   Genes: unknown gene

228. L-tryptophan transport in via proton symport (rxn05663), EC 2.A.3.1.-
   L-Tryptophan [extracellular] + H+ [extracellular] <-> L-Tryptophan [cytosol] + H+ [cytosol]
   Genes: peg.1001

229. TYRt6 (rxn05301), EC 2.A.3.1.-
   H+ [extracellular] + L-Tyrosine [extracellular] <-> H+ [cytosol] + L-Tyrosine [cytosol]
   Genes: unknown gene

230. UMP transport in via proton symport (rxn05665)
   H+ [extracellular] + UMP [extracellular] <-> H+ [cytosol] + UMP [cytosol]
   Genes: unknown gene

231. Uracil ion-coupled transport (rxn05197), EC 2.A.40.-.-
   H+ [extracellular] + Uracil [extracellular] <-> H+ [cytosol] + Uracil [cytosol]
   Genes: (peg.3654) or (peg.1550)

232. Urea transport via facilitate diffusion (rxn05667)
   Urea [extracellular] <-> Urea [cytosol]
   Genes: unknown gene

233. Uridine ion-coupled transport (rxn05199)
   H+ [extracellular] + Uridine [extracellular] <-> H+ [cytosol] + Uridine [cytosol]
   Genes: (peg.3224) or (peg.3946) or (peg.3907)

234. L-valine transport in via proton symport (rxn05669)
   H+ [extracellular] + L-Valine [extracellular] <-> H+ [cytosol] + L-Valine [cytosol]
   Genes: (peg.2963) or (peg.2672 and peg.2673) or (peg.2671)

235. Xanthine ion-coupled transport (rxn05202), EC 2.A.40.-.-
   H+ [extracellular] + XAN [extracellular] <-> H+ [cytosol] + XAN [cytosol]
   Genes: peg.2211

236. Xanthosine transport via proton symport (rxn05680)
   H+ [extracellular] + Xanthosine [extracellular] <-> H+ [cytosol] + Xanthosine [cytosol]
   Genes: peg.3876

237. D-xylose transport in via proton symport (rxn05671)
   H+ [extracellular] + Xylose [extracellular] <-> H+ [cytosol] + Xylose [cytosol]
   Genes: peg.3402

238. acetoin transport via ABC system (rxn05489)
   H2O [cytosol] + ATP [cytosol] + ACTN [extracellular] -> ADP [cytosol] + Phosphate [cytosol] + H+ [cytosol] + ACTN [cytosol]
   Genes: (peg.3044) or (peg.3048) or (peg.3045) or (peg.3047) or (peg.3046)

239. acetoin efflux  via ABC system (rxn05490)
   H2O [cytosol] + ATP [cytosol] + ACTN [cytosol] -> ADP [cytosol] + Phosphate [cytosol] + H+ [cytosol] + ACTN [extracellular]
   Genes: (peg.3044) or (peg.3048) or (peg.3045) or (peg.3047) or (peg.3046)

240. L-Methionine ABC transport (rxn05219), EC 3.6.3.22
   H2O [cytosol] + ATP [cytosol] + L-Methionine [extracellular] -> ADP [cytosol] + Phosphate [cytosol] + L-Methionine [cytosol] + H+ [cytosol]
   Genes: (peg.2938) or (peg.2937) or (peg.2939) or (peg.2941) or (peg.2940) or (peg.3278) or (peg.3280) or (peg.3279)

241. L-methionine transport out via proton antiport (rxn05615)
   L-Methionine [cytosol] + H+ [extracellular] <-> L-Methionine [extracellular] + H+ [cytosol]
   Genes: unknown gene

242. D-Ribose ABC transport (rxn05160), EC 3.6.3.17
   H2O [cytosol] + ATP [cytosol] + D-Ribose [extracellular] -> ADP [cytosol] + Phosphate [cytosol] + H+ [cytosol] + D-Ribose [cytosol]
   Genes: (peg.3602) or (peg.3601) or (peg.3603) or (peg.3600)

243. D-ribose transport out via ABC system (rxn05644), EC 3.A.1.2.-
   H2O [cytosol] + ATP [cytosol] + D-Ribose [cytosol] -> ADP [cytosol] + Phosphate [cytosol] + H+ [cytosol] + D-Ribose [extracellular]
   Genes: (peg.3602) or (peg.3601) or (peg.3603) or (peg.3600)